Model Exported from COBRA Toolbox (hongzhonglu/yeast_GEM_multi_omics_analysis): Tyrosine metabolism
Organism: Saccharomyces cerevisiae S288C
9 reactions and 7 genes.

1. aldehyde dehydrogenase (tryptophol, NAD) (r_0186)
   H+ + indol-3-ylacetaldehyde + NADH => NAD + tryptophol  (cytoplasm)
   Genes: ADH5 or SFA1 or ADH1

2. aldehyde dehydrogenase (tryptophol, NAD) (r_0187)
   H+ + indol-3-ylacetaldehyde + NADH => NAD + tryptophol  (cytoplasm)
   Genes: ADH4 or ADH3

3. tyrosine transaminase (r_1063)
   3-(4-hydroxyphenyl)pyruvate + L-glutamate <=> 2-oxoglutarate + L-tyrosine  (cytoplasm)
   Genes: ARO8

4. tyrosine transaminase (r_1065)
   3-(4-hydroxyphenyl)pyruvate + L-glutamate => 2-oxoglutarate + L-tyrosine  (cytoplasm)
   Genes: AAT2

5. acid phosphatase / phosphotransferase (r_4368)
   H2O + O(4)-phospho-L-tyrosine => L-tyrosine + phosphate  (cytoplasm)

6. 4-Hydroxyphenylpyruvate:oxygen oxidoreductase (hydroxylating,decarboxylating) (r_4485)
   3-(4-hydroxyphenyl)pyruvate + oxygen => CO2 + homogentisate  (cytoplasm)

7. Homogentisate:oxygen 1,2-oxidoreductase (decyclizing) (r_4486)
   oxygen + homogentisate => H+ + 4-maleylacetoacetate  (cytoplasm)

8. 4-Maleylacetoacetate cis-trans-isomerase (r_4487)
   4-maleylacetoacetate => 4-fumarylacetoacetate  (cytoplasm)

9. 4-fumarylacetoacetate fumarylhydrolase (r_4488)
   H2O + 4-fumarylacetoacetate => fumarate + H+ + acetoacetate  (cytoplasm)